thiazole biosynthesis I (facultative anaerobic bacteria) in an organism or community that the file does not name
Subsystem of metaCycRxns (SysBioChalmers/RAVEN), a genome-scale metabolic model of an organism or community that the file does not name. It holds 7 reactions.

reaction | equation | compartment | EC | gene rule | PMID
2-iminoacetate synthase | NADPH + S-Adenosyl-L-methionine + L-Tyrosine -> 5'-Deoxyadenosine + p-Cresol + Iminoglycine + L-Methionine + NADP + H+ | several | 4.1.99.19 | - | 17403671
thiazole synthase | Iminoglycine + 1-deoxy-D-xylulose5-phosphate + C-terminal Gly-NH-CH(2)-C(O)SH residue -> (2R,5Z)-4-methyl-5-[2-(phosphonatooxy)ethylidene]-2,5-dihydro-1,3-thiazole-2-carboxylate + C-terminal Gly-Gly residue + 2 H2O | several | 2.8.1.10 | - | 14567704
ATP:[ThiS] adenylyltransferase | ATP + H+ + C-terminal Gly-Gly residue -> Adenylated-ThiS-Proteins + PPi | several | 2.7.7.73 | - | -
RXN-9788 | Adenylated-ThiS-Proteins + 2 Reduced-ferredoxins + C15812 -> AMP + 2 Oxidized-ferredoxins + Sulfur-Carrier-Proteins-ThiI + C-terminal Gly-NH-CH(2)-C(O)SH residue | several | - | - | -
RXN-14382 | C15812 + Sulfur-Carrier-Proteins-ThiI -> -Cys- + C15812 | several | - | - | 12714048
IscS | L-Cysteine + -Cys- -> L-Alanine + C15812 | several | - | - | -
1-Deoxy-D-xylulose-5-phosphate pyruvate-lyase (carboxylating) | Glyceraldehyde3-phosphate + H+ + Pyruvate -> CO2 + 1-deoxy-D-xylulose5-phosphate | several | 2.2.1.7 | - | -